UTP and CTP de novo biosynthesis in an organism or community that the file does not name
Subsystem of GCA_025147325.1 (dienerlab/2026_strain_course), a genome-scale metabolic model of an organism or community that the file does not name. It holds 5 reactions and 3 genes.

reaction | equation | compartment | EC | gene rule | PMID
ATP:UMP phosphotransferase | H+ + ATP + UMP <-> ADP + UDP | cytosol | 2.7.4.22, 2.7.4.14 | CP102262_1_165 or CP102262_1_3331 | -
ATP:CMP phosphotransferase | H+ + ATP + CMP -> ADP + CDP | cytosol | 2.7.4.22, 2.7.4.14 | CP102262_1_165 or CP102262_1_3331 | -
UTP:ammonia ligase(ADP-forming) | ATP + NH3 + UTP -> 2 H+ + ADP + Phosphate + CTP | cytosol | 6.3.4.2 | CP102262_1_2458 | -
UTP:L-glutamine amido-ligase (ADP-forming) | H2O + ATP + L-Glutamine + UTP -> 2 H+ + ADP + Phosphate + L-Glutamate + CTP | cytosol | 6.3.4.2 | CP102262_1_2458 | -
ATP:dCMP phosphotransferase | H+ + ATP + dCMP <-> ADP + dCDP | cytosol | 2.7.4.22, 2.7.4.14 | CP102262_1_165 or CP102262_1_3331 | -